Terpenoid backbone biosynthesis - Xanthomonas citri subsp. citri UI6
KEGG pathway xcj00900
Organism: Xanthomonas citri subsp. citri UI6 (Prokaryotes > Bacteria > other Gammaproteobacteria > Xanthomonas)
Projected from a reference pathway through KEGG orthologs, so not all of it need apply to this organism.
Class: Metabolism > Metabolism of terpenoids and polyketides

[C5 isoprenoid biosynthesis, non-mevalonate pathway (module M00096, partly present)]
(1) D-Glyceraldehyde 3-phosphate + Pyruvate <=> 1-Deoxy-D-xylulose 5-phosphate. Pyruvate + D-Glyceraldehyde 3-phosphate <=> 1-Deoxy-D-xylulose 5-phosphate + CO2 (R05636, EC 2.2.1.7). Catalysed by 1-deoxy-D-xylulose-5-phosphate synthase: J158_02733.
(2) 1-Deoxy-D-xylulose 5-phosphate => 2-C-Methyl-D-erythritol 4-phosphate. 2-C-Methyl-D-erythritol 4-phosphate + NADP+ <=> 1-Deoxy-D-xylulose 5-phosphate + NADPH + H+ (R05688, EC 1.1.1.267). Catalysed by 1-deoxy-D-xylulose-5-phosphate reductoisomerase: J158_01557.
(3) 2-C-Methyl-D-erythritol 4-phosphate => 4-(Cytidine 5'-diphospho)-2-C-methyl-D-erythritol. 2-C-Methyl-D-erythritol 4-phosphate + CTP <=> 4-(Cytidine 5'-diphospho)-2-C-methyl-D-erythritol + Diphosphate (R05633, EC 2.7.7.60). Catalysed by 2-C-methyl-D-erythritol 4-phosphate cytidylyltransferase: J158_01863.
(4) 4-(Cytidine 5'-diphospho)-2-C-methyl-D-erythritol => 2-Phospho-4-(cytidine 5'-diphospho)-2-C-methyl-D-erythritol. 4-(Cytidine 5'-diphospho)-2-C-methyl-D-erythritol + ATP <=> 2-Phospho-4-(cytidine 5'-diphospho)-2-C-methyl-D-erythritol + ADP (R05634, EC 2.7.1.148). Catalysed by 4-diphosphocytidyl-2-C-methyl-D-erythritol kinase: J158_01071.
(5) 2-Phospho-4-(cytidine 5'-diphospho)-2-C-methyl-D-erythritol => 2-C-Methyl-D-erythritol 2,4-cyclodiphosphate. 2-Phospho-4-(cytidine 5'-diphospho)-2-C-methyl-D-erythritol <=> 2-C-Methyl-D-erythritol 2,4-cyclodiphosphate + CMP (R05637, EC 4.6.1.12). Catalysed by 2-C-methyl-D-erythritol 2,4-cyclodiphosphate synthase: J158_01864.
(6) 2-C-Methyl-D-erythritol 2,4-cyclodiphosphate => 1-Hydroxy-2-methyl-2-butenyl 4-diphosphate. 2-C-Methyl-D-erythritol 2,4-cyclodiphosphate + 2 Reduced ferredoxin <=> 1-Hydroxy-2-methyl-2-butenyl 4-diphosphate + H2O + 2 Oxidized ferredoxin (R08689, EC 1.17.7.1). Catalysed by (E)-4-hydroxy-3-methylbut-2-enyl-diphosphate synthase: J158_01943. Alternatively: 1-Hydroxy-2-methyl-2-butenyl 4-diphosphate + H2O + Oxidized flavodoxin <=> 2-C-Methyl-D-erythritol 2,4-cyclodiphosphate + Reduced flavodoxin (R10859, EC 1.17.7.3). Catalysed by (E)-4-hydroxy-3-methylbut-2-enyl-diphosphate synthase: J158_01943.
(7) 1-Hydroxy-2-methyl-2-butenyl 4-diphosphate => Isopentenyl diphosphate. 1-Hydroxy-2-methyl-2-butenyl 4-diphosphate + 2 Reduced ferredoxin + 2 H+ <=> Isopentenyl diphosphate + 2 Oxidized ferredoxin + H2O (R05884, EC 1.17.7.4). Catalysed by 4-hydroxy-3-methylbut-2-en-1-yl diphosphate reductase: J158_01395.
(8) Isopentenyl diphosphate <=> Dimethylallyl diphosphate. Reaction R01123. No gene is listed for this step.

[C10-C20 isoprenoid biosynthesis, bacteria (module M00364, partly present)]
(1) Dimethylallyl diphosphate + Isopentenyl diphosphate => Geranyl diphosphate. Dimethylallyl diphosphate + Isopentenyl diphosphate <=> Diphosphate + Geranyl diphosphate (R01658, EC 2.5.1.1). Catalysed by farnesyl diphosphate synthase: J158_02931.
(2) Geranyl diphosphate + Isopentenyl diphosphate => trans,trans-Farnesyl diphosphate. Geranyl diphosphate + Isopentenyl diphosphate <=> Diphosphate + trans,trans-Farnesyl diphosphate (R02003, EC 2.5.1.10). Catalysed by farnesyl diphosphate synthase: J158_02931.
(3) trans,trans-Farnesyl diphosphate + Isopentenyl diphosphate => Geranylgeranyl diphosphate. Reaction R02061. No gene is listed for this step.

[Further reactions]
* Acetyl-CoA <=> Acetoacetyl-CoA. 2 Acetyl-CoA <=> CoA + Acetoacetyl-CoA (R00238, EC 2.3.1.9). Catalysed by acetyl-CoA C-acetyltransferase: J158_00328, J158_01489.
* 1-Hydroxy-2-methyl-2-butenyl 4-diphosphate => Dimethylallyl diphosphate. Dimethylallyl diphosphate + 2 Oxidized ferredoxin + H2O <=> 1-Hydroxy-2-methyl-2-butenyl 4-diphosphate + 2 Reduced ferredoxin + 2 H+ (R08210, EC 1.17.7.4). Catalysed by 4-hydroxy-3-methylbut-2-en-1-yl diphosphate reductase: J158_01395.
* trans,trans-Farnesyl diphosphate => di-trans,poly-cis-Undecaprenyl diphosphate. trans,trans-Farnesyl diphosphate + 8 Isopentenyl diphosphate <=> di-trans,poly-cis-Undecaprenyl diphosphate + 8 Diphosphate (R06447, EC 2.5.1.31). Catalysed by undecaprenyl diphosphate synthase: J158_01559.
* trans,trans-Farnesyl diphosphate => all-trans-Octaprenyl diphosphate. trans,trans-Farnesyl diphosphate + 5 Isopentenyl diphosphate <=> all-trans-Octaprenyl diphosphate + 5 Diphosphate (R09248, EC 2.5.1.90). Catalysed by octaprenyl-diphosphate synthase: J158_03070.
